Caprolactam degradation - Geobacillus sp. JS12
KEGG pathway gej00930
Organism: Geobacillus sp. JS12 (Prokaryotes > Bacteria > Bacilli > Geobacillus)
Derived from the reference map by orthology, which does not show that the pathway is active here.
Class: Metabolism > Xenobiotics biodegradation and metabolism

Reactions:
- Adipyl-CoA => 5-Carboxy-2-pentenoyl-CoA. Adipyl-CoA + FAD <=> 5-Carboxy-2-pentenoyl-CoA + FADH2 (R06943, EC 1.3.99.-). Catalysed by acyl-CoA dehydrogenase: A0V43_16400.
- 5-Carboxy-2-pentenoyl-CoA => (3S)-3-Hydroxyadipyl-CoA. 5-Carboxy-2-pentenoyl-CoA + H2O <=> (3S)-3-Hydroxyadipyl-CoA (R06942, EC 4.2.1.17). Catalysed by enoyl-CoA hydratase: A0V43_07845.
